Metabolic pathways - Rubrivivax benzoatilyticus (part 6 of 9)
KEGG pathway rbn01100
Organism: Rubrivivax benzoatilyticus (Prokaryotes > Bacteria > Betaproteobacteria > Rubrivivax)
The steps and any description are KEGG's general ones. This genome's genes are matched to them by orthology.

Methionine degradation (module M00035, partly present):
1) L-Methionine <=> S-Adenosyl-L-methionine. Orthophosphate + Diphosphate + S-Adenosyl-L-methionine <=> ATP + L-Methionine + H2O (R00177, EC 2.5.1.6). Catalysed by S-adenosylmethionine synthetase: RBXJA2T_17766.
2) S-Adenosyl-L-methionine <=> S-Adenosyl-L-homocysteine. Reaction R04858. No gene is listed for this step.
3) S-Adenosyl-L-homocysteine <=> L-Homocysteine. S-Adenosyl-L-homocysteine + H2O <=> Adenosine + L-Homocysteine (R00192, EC 3.13.2.1). Catalysed by adenosylhomocysteinase: RBXJA2T_17791.
4) L-Serine + L-Homocysteine <=> L-Cystathionine. Reaction R01290 (RBXJA2T_15013), as in step 1 of module M00338.

Denitrification, nitrate => nitrogen (module M00529, partly present):
1) Nitrate <=> Nitrite. Reaction R00798. No gene is listed for this step.
2) Nitrite <=> Nitric oxide. Nitric oxide + H2O + Ferricytochrome c <=> Nitrite + Ferrocytochrome c + H+ (R00783, EC 1.7.2.1). Catalysed by nitrite reductase (NO-forming) / hydroxylamine reductase: RBXJA2T_16137. Alternatively: Nitric oxide + H2O + Oxidized azurin <=> Nitrite + Reduced azurin + H+ (R00785, EC 1.7.2.1). Catalysed by nitrite reductase (NO-forming) / hydroxylamine reductase: RBXJA2T_16137.
3) Nitric oxide <=> Nitrous oxide. 2 Nitric oxide + 2 Ferrocytochrome c + 2 H+ <=> Nitrous oxide + 2 Ferricytochrome c + H2O (R00294, EC 1.7.2.5). Catalysed by nitric oxide reductase subunit C: RBXJA2T_12062; nitric oxide reductase subunit B: RBXJA2T_12067.
4) Nitrous oxide <=> Nitrogen. Reaction R02804. No gene is listed for this step.

Isoleucine biosynthesis, pyruvate => 2-oxobutanoate (module M00535, partly present):
1) Pyruvate <=> (R)-2-Methylmalate. Reaction R07399. No gene is listed for this step.
2) (R)-2-Methylmalate <=> 2-Methylmaleate. (R)-2-Methylmalate <=> 2-Methylmaleate + H2O (R03896, EC 4.2.1.35). Catalysed by 3-isopropylmalate/(R)-2-methylmalate dehydratase large subunit: RBXJA2T_03416; 3-isopropylmalate/(R)-2-methylmalate dehydratase small subunit: RBXJA2T_03426.
3) 2-Methylmaleate <=> D-erythro-3-Methylmalate. 2-Methylmaleate + H2O <=> D-erythro-3-Methylmalate (R03898, EC 4.2.1.35). Catalysed by 3-isopropylmalate/(R)-2-methylmalate dehydratase large subunit: RBXJA2T_03416; 3-isopropylmalate/(R)-2-methylmalate dehydratase small subunit: RBXJA2T_03426.
4) D-erythro-3-Methylmalate <=> 2-Oxobutanoate. 2-Oxobutanoate + CO2 + NADH + H+ <=> D-erythro-3-Methylmalate + NAD+ (R00994, EC 1.1.1.85). Catalysed by 3-isopropylmalate dehydrogenase: RBXJA2T_03431.

Polyamine biosynthesis, arginine => agmatine => putrescine => spermidine (module M00133, partly present):
1) L-Arginine <=> Agmatine. L-Arginine <=> Agmatine + CO2 (R00566, EC 4.1.1.19). Catalysed by arginine decarboxylase: RBXJA2T_19311.
2) Agmatine <=> Putrescine. Agmatine + H2O <=> Putrescine + Urea (R01157, EC 3.5.3.11). Catalysed by agmatinase: RBXJA2T_08575.
3) New starting compound: S-Adenosyl-L-methionine <=> S-Adenosylmethioninamine. Reaction R00178. No gene is listed for this step.
4) S-Adenosylmethioninamine + Putrescine <=> Spermidine. Reaction R01920. No gene is listed for this step.

Acylglycerol degradation (module M00098, partly present):
1) Triacylglycerol <=> 1,2-Diacyl-sn-glycerol. Triacylglycerol + H2O <=> 1,2-Diacyl-sn-glycerol + Fatty acid (R02250, EC 3.1.1.3). Catalysed by triacylglycerol lipase: RBXJA2T_03818.
2) 1,2-Diacyl-sn-glycerol <=> 1-Acylglycerol. 1,2-Diacyl-sn-glycerol + H2O <=> 1-Acylglycerol + Fatty acid (R02687, EC 3.1.1.3). Catalysed by triacylglycerol lipase: RBXJA2T_03818.
3) 1-Acylglycerol <=> Glycerol. Reaction R01351. No gene is listed for this step.

Propanoyl-CoA metabolism, propanoyl-CoA => succinyl-CoA (module M00741, partly present):
1) Propanoyl-CoA <=> (S)-Methylmalonyl-CoA. ATP + Propanoyl-CoA + HCO3- <=> ADP + Orthophosphate + (S)-Methylmalonyl-CoA (R01859, EC 6.4.1.3). Catalysed by propionyl-CoA carboxylase alpha subunit: RBXJA2T_03391; propionyl-CoA carboxylase beta subunit: RBXJA2T_09859.
2) (S)-Methylmalonyl-CoA <=> (R)-Methylmalonyl-CoA. Reaction R02765. No gene is listed for this step.
3) (R)-Methylmalonyl-CoA <=> Succinyl-CoA (R00833, EC 5.4.99.2). Catalysed by methylmalonyl-CoA mutase: RBXJA2T_09869.

Galactose degradation, Leloir pathway, galactose => alpha-D-glucose-1P (module M00632, partly present):
1) D-Galactose <=> alpha-D-Galactose (R10619, EC 5.1.3.3). Catalysed by aldose 1-epimerase: RBXJA2T_11031.
2) alpha-D-Galactose <=> alpha-D-Galactose 1-phosphate. Reaction R01092. No gene is listed for this step.
3) alpha-D-Galactose 1-phosphate + UDP-glucose <=> UDP-alpha-D-galactose + D-Glucose 1-phosphate. Reaction R00955. No gene is listed for this step.
4) UDP-alpha-D-galactose <=> UDP-glucose. UDP-glucose <=> UDP-alpha-D-galactose (R00291, EC 5.1.3.2). Catalysed by UDP-glucose 4-epimerase: RBXJA2T_07070.

GDP-DDmanHep biosynthesis, sedoheptulose-7P => GDP-DDmanHep (module M01028, partly present):
1) Sedoheptulose 7-phosphate <=> D-glycero-alpha-D-manno-Heptose 7-phosphate (R09769, EC 5.3.1.28). Catalysed by D-sedoheptulose 7-phosphate isomerase: RBXJA2T_05098, RBXJA2T_05553, RBXJA2T_06535.
2) D-glycero-alpha-D-manno-Heptose 7-phosphate <=> D-glycero-alpha-D-manno-Heptose 1,7-bisphosphate. Reaction R09770. No gene is listed for this step.
3) D-glycero-alpha-D-manno-Heptose 1,7-bisphosphate <=> D-glycero-alpha-D-manno-Heptose 1-phosphate. D-glycero-alpha-D-manno-Heptose 1,7-bisphosphate + H2O <=> D-glycero-alpha-D-manno-Heptose 1-phosphate + Orthophosphate (R09771, EC 3.1.3.83). Catalysed by D-glycero-D-manno-heptose 1,7-bisphosphate phosphatase: RBXJA2T_02951, RBXJA2T_05568.
4) D-glycero-alpha-D-manno-Heptose 1-phosphate <=> GDP-D-glycero-alpha-D-manno-heptose. Reaction R09772. No gene is listed for this step.

Dimethylsulfoniopropionate (DMSP) degradation, demethylation pathway, DMSP => methanethiol (module M00990, partly present):
1) S,S-Dimethyl-beta-propiothetin <=> 3-(Methylthio)propanoate. Reaction R10333. No gene is listed for this step.
2) 3-(Methylthio)propanoate <=> 3-(Methylthio)propanoyl-CoA. ATP + 3-(Methylthio)propanoate + CoA <=> AMP + Diphosphate + 3-(Methylthio)propanoyl-CoA (R10820, EC 6.2.1.44). Catalysed by 3-(methylthio)propionyl---CoA ligase: RBXJA2T_04138, RBXJA2T_12907.
3) 3-(Methylthio)propanoyl-CoA <=> 3-(Methylthio)acryloyl-CoA. 3-(Methylthio)propanoyl-CoA + Acceptor <=> 3-(Methylthio)acryloyl-CoA + Reduced acceptor (R11130, EC 1.3.99.41). Catalysed by 3-(methylsulfanyl)propanoyl-CoA dehydrogenase: RBXJA2T_15663, RBXJA2T_19076.
4) 3-(Methylthio)acryloyl-CoA <=> Methanethiol + Acetaldehyde. Reaction R10936. No gene is listed for this step.

Further reactions:
  (25R)-3alpha,7alpha,12alpha-Trihydroxy-5beta-cholestan-26-oyl-CoA <=> (25S)-3alpha,7alpha,12alpha-Trihydroxy-5beta-cholestan-26-oyl-CoA (R08734, EC 5.1.99.4). Catalysed by alpha-methylacyl-CoA racemase: RBXJA2T_05013.
  (25R)-3alpha,7alpha-Dihydroxy-5beta-cholestanoyl-CoA <=> (25S)-3alpha,7alpha-Dihydroxy-5beta-cholestanoyl-CoA (R08739, EC 5.1.99.4). Catalysed by alpha-methylacyl-CoA racemase: RBXJA2T_05013.
  3-Oxopropanoate <=> 3-Hydroxypropanoate. 3-Hydroxypropanoate + NADP+ <=> 3-Oxopropanoate + NADPH + H+ (R09289, EC 1.1.1.-). Catalysed by 3-hydroxypropanoate dehydrogenase: RBXJA2T_11413.
  3-Hydroxypropionyl-CoA <=> Propenoyl-CoA. 3-Hydroxypropionyl-CoA <=> Propenoyl-CoA + H2O (R03045, EC 4.2.1.17). Catalysed by enoyl-CoA hydratase: RBXJA2T_06725.
  Propenoyl-CoA <=> Propanoyl-CoA. Propanoyl-CoA + NADP+ <=> Propenoyl-CoA + NADPH + H+ (R00919, EC 1.3.1.-). Catalysed by acrylyl-CoA reductase (NADPH): RBXJA2T_12207.
  3-Oxo-OPC8-CoA <=> OPC6-CoA. OPC6-CoA + Acetyl-CoA <=> CoA + 3-Oxo-OPC8-CoA (R07891, EC 2.3.1.16). Catalysed by acetyl-CoA acyltransferase: RBXJA2T_05008, RBXJA2T_08880, RBXJA2T_15683.
  3-Oxo-OPC6-CoA <=> OPC4-CoA. OPC4-CoA + Acetyl-CoA <=> CoA + 3-Oxo-OPC6-CoA (R07895, EC 2.3.1.16). Catalysed by acetyl-CoA acyltransferase: RBXJA2T_05008, RBXJA2T_08880, RBXJA2T_15683.
  3-Oxo-OPC4-CoA <=> (+)-7-Isojasmonic acid CoA. (+)-7-Isojasmonic acid CoA + Acetyl-CoA <=> CoA + 3-Oxo-OPC4-CoA (R07899, EC 2.3.1.16). Catalysed by acetyl-CoA acyltransferase: RBXJA2T_05008, RBXJA2T_08880, RBXJA2T_15683.
  2-Oxoglutarate + Acetyl-CoA <=> (R)-2-Hydroxybutane-1,2,4-tricarboxylate. Acetyl-CoA + H2O + 2-Oxoglutarate <=> (R)-2-Hydroxybutane-1,2,4-tricarboxylate + CoA (R00271, EC 2.3.3.14). Catalysed by homocitrate synthase NifV: RBXJA2T_04428.
  Acetoacetyl-CoA <=> (R)-3-Hydroxybutanoyl-CoA. (R)-3-Hydroxybutanoyl-CoA + NADP+ <=> Acetoacetyl-CoA + NADPH + H+ (R01977, EC 1.1.1.36). Catalysed by acetoacetyl-CoA reductase: fabG (RBXJA2T_08250).
  2-Oxoglutarate <=> L-Glutamate. L-Glutamate + NADP+ + H2O <=> 2-Oxoglutarate + Ammonia + NADPH + H+ (R00248, EC 1.4.1.13, 1.4.1.3). Catalysed by glutamate dehydrogenase (NAD(P)+): RBXJA2T_05163; glutamate synthase (NADPH) large chain: RBXJA2T_01040; glutamate synthase (NADPH) small chain: gltD (RBXJA2T_01035).
  5'-Methylthioadenosine <=> 5-Methylthio-D-ribose. 5'-Methylthioadenosine + H2O <=> Adenine + 5-Methylthio-D-ribose (R01401, EC 3.2.2.9). Catalysed by adenosylhomocysteine nucleosidase: RBXJA2T_08128.
  5'-Methylthioadenosine <=> S-Methyl-5-thio-D-ribose 1-phosphate. 5'-Methylthioadenosine + Orthophosphate <=> Adenine + S-Methyl-5-thio-D-ribose 1-phosphate (R01402, EC 2.4.2.28). Catalysed by 5'-methylthioadenosine phosphorylase: RBXJA2T_08670; purine-nucleoside/S-methyl-5'-thioadenosine phosphorylase / adenosine deaminase: RBXJA2T_08230.
  S-Methyl-5-thio-D-ribose 1-phosphate <=> S-Methyl-5-thio-D-ribulose 1-phosphate (R04420, EC 5.3.1.23). Catalysed by methylthioribose-1-phosphate isomerase: RBXJA2T_08665.
  1,2-Dihydroxy-5-(methylthio)pent-1-en-3-one <=> 4-Methylthio-2-oxobutanoic acid. 1,2-Dihydroxy-5-(methylthio)pent-1-en-3-one + Oxygen <=> 4-Methylthio-2-oxobutanoic acid + Formate (R07364, EC 1.13.11.54). Catalysed by 1,2-dihydroxy-3-keto-5-methylthiopentene dioxygenase: RBXJA2T_04928.
  4-Methylthio-2-oxobutanoic acid <=> L-Methionine. 4-Methylthio-2-oxobutanoic acid + L-Glutamate <=> L-Methionine + 2-Oxoglutarate (R07396, EC 2.6.1.57). Catalysed by aromatic-amino-acid transaminase: RBXJA2T_12582, RBXJA2T_18909.
  trans-Anhydromevalonate 5-phosphate <=> Isopentenyl phosphate. trans-Anhydromevalonate 5-phosphate <=> Isopentenyl phosphate + CO2 (R12895, EC 4.1.1.126). Catalysed by flavin prenyltransferase: RBXJA2T_11653.
  5-Oxopentanoate <=> Glutarate. 5-Oxopentanoate + NAD+ + H2O <=> Glutarate + NADH + H+ (R02401, EC 1.2.1.20). Catalysed by succinate-semialdehyde dehydrogenase / glutarate-semialdehyde dehydrogenase: RBXJA2T_18328.
  Glutarate <=> Glutaryl-CoA. Glutarate + Succinyl-CoA <=> Glutaryl-CoA + Succinate (R13035, EC 2.8.3.-). Catalysed by glutaryl-CoA transferase: RBXJA2T_16217.
  Glutaryl-CoA <=> Crotonoyl-CoA. Glutaryl-CoA + Electron-transferring flavoprotein <=> Crotonoyl-CoA + Reduced electron-transferring flavoprotein + CO2 (R02488, EC 1.3.8.6). Catalysed by glutaryl-CoA dehydrogenase: RBXJA2T_08325.
  L-Lysine <=> D-Lysine (R00460, EC 5.1.1.10). Catalysed by amino-acid racemase: RBXJA2T_03546.
  L-2-Aminoadipate <=> 2-Oxoadipate. L-2-Aminoadipate + 2-Oxoglutarate <=> 2-Oxoadipate + L-Glutamate (R01939, EC 2.6.1.39). Catalysed by 2-aminoadipate transaminase: RBXJA2T_11061.
  D-Ribulose 1,5-bisphosphate <=> 2-Phosphoglycolate + 3-Phospho-D-glycerate. D-Ribulose 1,5-bisphosphate + Oxygen <=> 3-Phospho-D-glycerate + 2-Phosphoglycolate (R03140, EC 4.1.1.39). Catalysed by ribulose-bisphosphate carboxylase large chain: rbcL; ribulose-bisphosphate carboxylase small chain: RBXJA2T_00360, RBXJA2T_18703.
  2-Phosphoglycolate <=> Glycolate. 2-Phosphoglycolate + H2O <=> Glycolate + Orthophosphate (R01334, EC 3.1.3.18). Catalysed by phosphoglycolate phosphatase: RBXJA2T_03121, RBXJA2T_07968, RBXJA2T_18673.
  Glycolate + Oxygen <=> Glyoxylate + Hydrogen peroxide (R00475, EC 1.1.3.15). Catalysed by glycolate dehydrogenase FAD-linked subunit: RBXJA2T_19024; glycolate dehydrogenase FAD-binding subunit: RBXJA2T_19019; glycolate dehydrogenase iron-sulfur subunit: glcF (RBXJA2T_19009).
  Glyoxylate + L-Glutamate <=> 2-Oxoglutarate + Glycine. Glycine + 2-Oxoglutarate <=> Glyoxylate + L-Glutamate (R00372, EC 2.6.1.-). Catalysed by 2-aminoadipate transaminase: RBXJA2T_11061.
  Glyoxylate <=> Glycine. L-Alanine + Glyoxylate <=> Pyruvate + Glycine (R00369, EC 2.6.1.-). Catalysed by 2-aminoadipate transaminase: RBXJA2T_11061.
  Hydroxypyruvate <=> D-Glycerate. D-Glycerate + NADP+ <=> Hydroxypyruvate + NADPH + H+ (R01392, EC 1.1.1.79, 1.1.1.81). Catalysed by glyoxylate/hydroxypyruvate/2-ketogluconate reductase: RBXJA2T_17392; glyoxylate/hydroxypyruvate reductase: RBXJA2T_02852.
  D-Ribulose 1-phosphate <=> Glycerone phosphate. D-Ribulose 1-phosphate <=> Glycerone phosphate + Glycolaldehyde (R12696, EC 4.1.2.17). Catalysed by L-fuculose-phosphate aldolase: RBXJA2T_08660.
  Phenylacetic acid <=> Phenylacetyl-CoA. ATP + Phenylacetic acid + CoA <=> AMP + Diphosphate + Phenylacetyl-CoA (R02539, EC 6.2.1.30). Catalysed by phenylacetate-CoA ligase: RBXJA2T_04933.
  5-Carboxy-2-pentenoyl-CoA <=> (3S)-3-Hydroxyadipyl-CoA. 5-Carboxy-2-pentenoyl-CoA + H2O <=> (3S)-3-Hydroxyadipyl-CoA (R06942, EC 4.2.1.17). Catalysed by enoyl-CoA hydratase: RBXJA2T_06725.
  3-Oxoadipyl-CoA <=> Succinyl-CoA. Succinyl-CoA + Acetyl-CoA <=> CoA + 3-Oxoadipyl-CoA (R00829, EC 2.3.1.16). Catalysed by acetyl-CoA acyltransferase: RBXJA2T_05008, RBXJA2T_08880, RBXJA2T_15683.
  Coproporphyrin III <=> Fe-coproporphyrin III. Fe-coproporphyrin III + 2 H+ <=> Coproporphyrin III + Fe2+ (R11329, EC 4.99.1.9). Catalysed by protoporphyrin/coproporphyrin ferrochelatase: RBXJA2T_18146.
  2,5-Diamino-6-(5-phospho-D-ribosylamino)pyrimidin-4(3H)-one <=> 2,5-Diamino-6-(5-phospho-D-ribitylamino)pyrimidin-4(3H)-one. 2,5-Diamino-6-(5-phospho-D-ribosylamino)pyrimidin-4(3H)-one + NADH + H+ <=> 2,5-Diamino-6-(5-phospho-D-ribitylamino)pyrimidin-4(3H)-one + NAD+ (R09375, EC 1.1.1.302). Catalysed by 2,5-diamino-6-(ribosylamino)-4(3H)-pyrimidinone 5'-phosphate reductase: RBXJA2T_00325.
  Isopenicillin N <=> Penicillin N (R04147, EC 5.1.1.17). Catalysed by isopenicillin-N epimerase: RBXJA2T_10891.
  Pyruvate <=> L-Alanine. L-Alanine + 2-Oxoglutarate <=> Pyruvate + L-Glutamate (R00258, EC 2.6.1.2). Catalysed by alanine-synthesizing transaminase: RBXJA2T_19556.
  Anthraniloyl-CoA <=> 2-Methylquinolin-4-ol. Anthraniloyl-CoA + 2 Malonyl-CoA <=> 2-Methylquinolin-4-ol + 3 CO2 + 3 CoA (R12049, EC 2.3.1.-). Catalysed by acyl carrier protein: RBXJA2T_03633, RBXJA2T_05638, acpP (RBXJA2T_06420).
  Indoleglycerol phosphate <=> Indole. Indoleglycerol phosphate <=> Indole + D-Glyceraldehyde 3-phosphate (R02340, EC 4.2.1.20). Catalysed by tryptophan synthase alpha chain: trpA; tryptophan synthase beta chain: RBXJA2T_00964; tryptophan synthase beta chain: RBXJA2T_11121.
  Nitrogen <=> Ammonia. 16 ATP + Nitrogen + 8 Reduced ferredoxin + 8 H+ + 16 H2O <=> 16 Orthophosphate + 16 ADP + 8 Oxidized ferredoxin + 2 Ammonia + Hydrogen (R05185, EC 1.18.6.1). Catalysed by nitrogenase molybdenum-iron protein alpha chain: RBXJA2T_11463; nitrogenase iron protein NifH: nifH (RBXJA2T_11468); nitrogenase molybdenum-iron protein beta chain: RBXJA2T_11458.
  7-Cyano-7-carbaguanine <=> 7-Aminomethyl-7-carbaguanine. 7-Aminomethyl-7-carbaguanine + 2 NADP+ <=> 7-Cyano-7-carbaguanine + 2 NADPH + 2 H+ (R07605, EC 1.7.1.13). Catalysed by 7-cyano-7-deazaguanine reductase: RBXJA2T_08425.
  Acetate <=> Acetyl-CoA. ATP + Acetate + CoA <=> AMP + Diphosphate + Acetyl-CoA (R00235, EC 6.2.1.1). Catalysed by acetyl-CoA synthetase: RBXJA2T_05853, RBXJA2T_05903.
  5,10-Methylenetetrahydrofolate <=> 5-Methyltetrahydrofolate. 5-Methyltetrahydrofolate + NAD+ <=> 5,10-Methylenetetrahydrofolate + NADH + H+ (R07168, EC 1.5.1.54). Catalysed by methylenetetrahydrofolate reductase (NADH): RBXJA2T_17796.
  Thiamin monophosphate <=> Thiamine. Thiamin monophosphate + H2O <=> Thiamine + Orthophosphate (R02135, EC 3.1.3.1, 3.1.3.100). Catalysed by alkaline phosphatase: RBXJA2T_00220, RBXJA2T_09062; ribosome biogenesis GTPase / thiamine phosphate phosphatase: RBXJA2T_05463, RBXJA2T_16797.
  3-Ureidopropionate <=> beta-Alanine. 3-Ureidopropionate + H2O <=> beta-Alanine + CO2 + Ammonia (R00905, EC 3.5.1.6). Catalysed by beta-ureidopropionase / N-carbamoyl-L-amino-acid hydrolase: RBXJA2T_00395, RBXJA2T_04173.
  (R)-3-Ureidoisobutyrate <=> (R)-3-Amino-2-methylpropanoate. (R)-3-Ureidoisobutyrate + H2O <=> (R)-3-Amino-2-methylpropanoate + CO2 + Ammonia (R04666, EC 3.5.1.6). Catalysed by beta-ureidopropionase / N-carbamoyl-L-amino-acid hydrolase: RBXJA2T_00395, RBXJA2T_04173.
  Dethiobiotin <=> Biotin. Dethiobiotin + Sulfur donor + 2 S-Adenosyl-L-methionine + 2 e- + 2 H+ <=> Biotin + 2 L-Methionine + 2 5'-Deoxyadenosine (R01078, EC 2.8.1.6). Catalysed by biotin synthase: RBXJA2T_03396.
  5-Hydroxyisourate <=> 5-Hydroxy-2-oxo-4-ureido-2,5-dihydro-1H-imidazole-5-carboxylate. 5-Hydroxyisourate + H2O <=> 5-Hydroxy-2-oxo-4-ureido-2,5-dihydro-1H-imidazole-5-carboxylate (R06601, EC 3.5.2.17). Catalysed by 5-hydroxyisourate hydrolase: RBXJA2T_04158.
  (S)-Allantoin <=> Allantoate. (S)-Allantoin + H2O <=> Allantoate (R02425, EC 3.5.2.5). Catalysed by allantoinase: RBXJA2T_04168.
  1-alpha-D-[(1->4)-alpha-D-Glucosyl](n-1)-alpha-D-glucopyranoside <=> alpha,alpha-Trehalose. 1-alpha-D-[(1->4)-alpha-D-Glucosyl](n-1)-alpha-D-glucopyranoside + H2O <=> alpha,alpha-Trehalose + Maltodextrin (R11256, EC 3.2.1.141). Catalysed by maltooligosyltrehalose trehalohydrolase: RBXJA2T_07468.
  L-Threonine <=> 2-Oxobutanoate. L-Threonine <=> 2-Oxobutanoate + Ammonia (R00996, EC 4.3.1.19). Catalysed by threonine dehydratase: RBXJA2T_01140, RBXJA2T_05078, RBXJA2T_05513.
  S-Adenosyl-L-homocysteine <=> S-Ribosyl-L-homocysteine. S-Adenosyl-L-homocysteine + H2O <=> S-Ribosyl-L-homocysteine + Adenine (R00194, EC 3.2.2.9). Catalysed by adenosylhomocysteine nucleosidase: RBXJA2T_08128.
  Ammonia <=> L-Glutamine. ATP + L-Glutamate + Ammonia <=> ADP + Orthophosphate + L-Glutamine (R00253, EC 6.3.1.2). Catalysed by glutamine synthetase: RBXJA2T_08605, RBXJA2T_08645.
  (2R)-3-Sulfolactate <=> 3-Sulfopyruvate. (2R)-3-Sulfolactate + NAD+ <=> 3-Sulfopyruvate + NADH + H+ (R07136, EC 1.1.1.37). Catalysed by malate dehydrogenase: RBXJA2T_09929.
  L-Arginine <=> L-Ornithine + Urea. L-Arginine + H2O <=> L-Ornithine + Urea (R00551, EC 3.5.3.1). Catalysed by arginase: RBXJA2T_15173.
  L-Aspartate 4-semialdehyde <=> L-2,4-Diaminobutanoate. L-Glutamate + L-Aspartate 4-semialdehyde <=> 2-Oxoglutarate + L-2,4-Diaminobutanoate (R06977, EC 2.6.1.76). Catalysed by diaminobutyrate-2-oxoglutarate transaminase: RBXJA2T_03638.
  Propanoyl-CoA <=> Propenoyl-CoA. Electron-transferring flavoprotein + Propanoyl-CoA <=> Reduced electron-transferring flavoprotein + Propenoyl-CoA (R04432, EC 1.3.8.1). Catalysed by butyryl-CoA dehydrogenase: RBXJA2T_05028.
  3-Oxopropanoate <=> Acetyl-CoA. 3-Oxopropanoate + CoA + NAD+ <=> Acetyl-CoA + CO2 + NADH + H+ (R00705, EC 1.2.1.18, 1.2.1.27). Catalysed by malonate-semialdehyde dehydrogenase (acetylating) / methylmalonate-semialdehyde dehydrogenase: RBXJA2T_05303.
  3-Oxopropanoate <=> Acetyl-CoA. 3-Oxopropanoate + CoA + NADP+ <=> Acetyl-CoA + CO2 + NADPH + H+ (R00706, EC 1.2.1.18). Catalysed by malonate-semialdehyde dehydrogenase (acetylating) / methylmalonate-semialdehyde dehydrogenase: RBXJA2T_05303.
  Acetoacetate <=> (R)-3-Hydroxybutanoate. (R)-3-Hydroxybutanoate + NAD+ <=> Acetoacetate + NADH + H+ (R01361, EC 1.1.1.30). Catalysed by 3-hydroxybutyrate dehydrogenase: RBXJA2T_03334.
  1-Dephospho-KDO2-lipid A <=> 1-PEtN-KDO2-lipid A. Phosphatidylethanolamine + 1-Dephospho-KDO2-lipid A <=> Diacylglycerol + 1-PEtN-KDO2-lipid A (R12202, EC 2.7.8.43). Catalysed by lipid A ethanolaminephosphotransferase: RBXJA2T_06755.
  L-Serine <=> Pyruvate. L-Serine <=> Pyruvate + Ammonia (R00220, EC 4.3.1.17, 4.3.1.19). Catalysed by L-serine dehydratase: RBXJA2T_12887; threonine dehydratase: RBXJA2T_01140, RBXJA2T_05078, RBXJA2T_05513.
  CDP-4-dehydro-6-deoxy-D-glucose <=> CDP-4-dehydro-3,6-dideoxy-D-glucose. CDP-4-dehydro-3,6-dideoxy-D-glucose + NAD+ + H2O <=> CDP-4-dehydro-6-deoxy-D-glucose + NADH + H+ (R03391, EC 1.17.1.1). Catalysed by CDP-4-dehydro-6-deoxyglucose reductase, E3: RBXJA2T_09257.
  CDP-4-dehydro-6-deoxy-D-glucose <=> CDP-4-dehydro-3,6-dideoxy-D-glucose. CDP-4-dehydro-3,6-dideoxy-D-glucose + NADP+ + H2O <=> CDP-4-dehydro-6-deoxy-D-glucose + NADPH + H+ (R03392, EC 1.17.1.1). Catalysed by CDP-4-dehydro-6-deoxyglucose reductase, E3: RBXJA2T_09257.
  L-Histidine <=> Hercynine. L-Histidine + 3 S-Adenosyl-L-methionine + H+ <=> Hercynine + 3 S-Adenosyl-L-homocysteine (R01169, EC 2.1.1.44). Catalysed by L-histidine Nalpha-methyltransferase: RBXJA2T_03923.
  gamma-Carotene <=> 1'-Hydroxy-gamma-carotene. gamma-Carotene + H2O <=> 1'-Hydroxy-gamma-carotene (R07516, EC 4.2.1.131). Catalysed by carotenoid 1,2-hydratase: RBXJA2T_09497.
  1'-Hydroxy-1',2'-dihydro-beta,psi-caroten-4'-one <=> Thiothece-474. 1'-Hydroxy-1',2'-dihydro-beta,psi-caroten-4'-one + S-Adenosyl-L-methionine <=> Thiothece-474 + S-Adenosyl-L-homocysteine (R12753, EC 2.1.1.210). Catalysed by demethylspheroidene O-methyltransferase: RBXJA2T_09432.
  1D-myo-Inositol 3-phosphate <=> myo-Inositol. 1D-myo-Inositol 3-phosphate + H2O <=> myo-Inositol + Orthophosphate (R01187, EC 3.1.3.25). Catalysed by myo-inositol-1(or 4)-monophosphatase: RBXJA2T_06525, RBXJA2T_12477.
  gamma-L-Glutamylputrescine <=> gamma-Glutamyl-gamma-aminobutyraldehyde. gamma-L-Glutamylputrescine + H2O + Oxygen <=> gamma-Glutamyl-gamma-aminobutyraldehyde + Ammonia + Hydrogen peroxide (R07415, EC 1.4.3.-). Catalysed by gamma-glutamylputrescine oxidase: RBXJA2T_08595.
  6-Phospho-D-gluconate <=> 2-Dehydro-3-deoxy-6-phospho-D-gluconate. 6-Phospho-D-gluconate <=> 2-Dehydro-3-deoxy-6-phospho-D-gluconate + H2O (R02036, EC 4.2.1.12). Catalysed by phosphogluconate dehydratase: RBXJA2T_14896.
  1-Acyl-sn-glycerol 3-phosphate <=> Phosphatidate. Phosphatidate + CoA <=> 1-Acyl-sn-glycerol 3-phosphate + Acyl-CoA (R02241, EC 2.3.1.51). Catalysed by 1-acyl-sn-glycerol-3-phosphate acyltransferase: RBXJA2T_00165, RBXJA2T_02956.
  1,2-Diacyl-sn-glycerol <=> Triacylglycerol. Triacylglycerol + CoA <=> 1,2-Diacyl-sn-glycerol + Acyl-CoA (R02251, EC 2.3.1.20). Catalysed by wax synthase / diacylglycerol O-acyltransferase: RBXJA2T_12012, RBXJA2T_12017, RBXJA2T_15423.
  UDP-N-acetyl-D-galactosamine <=> UDP-N-acetyl-D-galactosaminuronic acid. UDP-N-acetyl-D-galactosamine + 2 NAD+ + H2O <=> UDP-N-acetyl-D-galactosaminuronic acid + 2 NADH + 2 H+ (R06894, EC 1.1.1.-). Catalysed by UDP-N-acetyl-D-glucosamine/UDP-N-acetyl-D-galactosamine dehydrogenase: RBXJA2T_05763.
  Succinate semialdehyde <=> Succinate. Succinate semialdehyde + NAD+ + H2O <=> Succinate + NADH + H+ (R00713, EC 1.2.1.16). Catalysed by succinate-semialdehyde dehydrogenase / glutarate-semialdehyde dehydrogenase: RBXJA2T_18328.
  Succinate semialdehyde <=> Succinate. Succinate semialdehyde + NADP+ + H2O <=> Succinate + NADPH + H+ (R00714, EC 1.2.1.16, 1.2.1.79). Catalysed by succinate-semialdehyde dehydrogenase / glutarate-semialdehyde dehydrogenase: RBXJA2T_18328.
  Prephenate <=> L-Arogenate. Oxaloacetate + L-Arogenate <=> L-Aspartate + Prephenate (R01731, EC 2.6.1.57). Catalysed by aromatic-amino-acid transaminase: RBXJA2T_12582, RBXJA2T_18909.
  alpha-D-Glucose 6-phosphate <=> D-Glucose 1-phosphate. D-Glucose 1-phosphate <=> alpha-D-Glucose 6-phosphate (R00959, EC 5.4.2.2). Catalysed by phosphoglucomutase: RBXJA2T_07458.
  Siroheme <=> 12,18-Didecarboxysiroheme. Siroheme <=> 12,18-Didecarboxysiroheme + 2 CO2 (R12000, EC 4.1.1.111). Catalysed by siroheme decarboxylase: RBXJA2T_16157, RBXJA2T_16162, RBXJA2T_16167.
  L-Ornithine <=> D-Ornithine (R00672, EC 5.1.1.10). Catalysed by amino-acid racemase: RBXJA2T_03546.
  L-Arogenate <=> L-Phenylalanine. L-Arogenate <=> L-Phenylalanine + H2O + CO2 (R00691, EC 4.2.1.51). Catalysed by chorismate mutase / prephenate dehydratase: RBXJA2T_16517.
  D-Arginine <=> 5-Guanidino-2-oxopentanoate. D-Arginine + Acceptor + H2O <=> 5-Guanidino-2-oxopentanoate + Ammonia + Reduced acceptor (R11018, EC 1.4.99.6). Catalysed by D-arginine dehydrogenase: RBXJA2T_15168.
  Thiosulfate <=> Tetrathionate. 2 Thiosulfate + 2 Ferricytochrome c <=> Tetrathionate + 2 Ferrocytochrome c (R00029, EC 1.8.2.2). Catalysed by thiosulfate dehydrogenase: RBXJA2T_19486.
  UDP-N-acetyl-alpha-D-glucosamine <=> UDP-N-acetyl-D-mannosamine (R00420, EC 5.1.3.14). Catalysed by UDP-N-acetylglucosamine 2-epimerase (non-hydrolysing): RBXJA2T_05343.
  Hexadecanoic acid <=> Palmitoyl-CoA. ATP + Hexadecanoic acid + CoA <=> AMP + Palmitoyl-CoA + Diphosphate (R01280, EC 6.2.1.3). Catalysed by long-chain-fatty-acid---CoA ligase: RBXJA2T_06145, RBXJA2T_06160, RBXJA2T_07573, RBXJA2T_09037, RBXJA2T_13294, RBXJA2T_17162.
  Ubiquinone + NADH + H+ => Ubiquinol + NAD+. Ubiquinone + NADH + H+ + 4 H+ <=> Ubiquinol + NAD+ + 4 H+ (R11945, EC 7.1.1.2). Catalysed by NADH-quinone oxidoreductase subunit A: RBXJA2T_12677; NADH-quinone oxidoreductase subunit B: RBXJA2T_12682; NADH-quinone oxidoreductase subunit C: RBXJA2T_12687; NADH-quinone oxidoreductase subunit D: RBXJA2T_12692; NADH-quinone oxidoreductase subunit E: RBXJA2T_12697; NADH-quinone oxidoreductase subunit F: RBXJA2T_12702; NADH-quinone oxidoreductase subunit G: RBXJA2T_12707; NADH-quinone oxidoreductase subunit H: RBXJA2T_12712; NADH-quinone oxidoreductase subunit I: RBXJA2T_12717; NADH-quinone oxidoreductase subunit J: RBXJA2T_12722; NADH-quinone oxidoreductase subunit K: RBXJA2T_12727; NADH-quinone oxidoreductase subunit L: RBXJA2T_12732; NADH-quinone oxidoreductase subunit M: RBXJA2T_12737; NADH-quinone oxidoreductase subunit N: RBXJA2T_12742.
  D-Ribose 5-phosphate <=> 5-Phospho-alpha-D-ribose 1-diphosphate. ATP + D-Ribose 5-phosphate <=> AMP + 5-Phospho-alpha-D-ribose 1-diphosphate (R01049, EC 2.7.6.1). Catalysed by ribose-phosphate pyrophosphokinase: RBXJA2T_00155, RBXJA2T_15528.
  Thiosulfate <=> Sulfate. Thiosulfate + 5 H2O + 8 Ferricytochrome c <=> 2 Sulfate + 8 Ferrocytochrome c + 10 H+ (R10151). Catalysed by sulfur-oxidizing protein SoxY: RBXJA2T_03678; sulfur-oxidizing protein SoxZ: RBXJA2T_03673.
  Hydrogen sulfide <=> Sulfur. Hydrogen sulfide + 2 Ferricytochrome c <=> Sulfur + 2 Ferrocytochrome c + 2 H+ (R09499, EC 1.8.2.3). Catalysed by sulfide dehydrogenase [flavocytochrome c] flavoprotein chain: RBXJA2T_03663; cytochrome subunit of sulfide dehydrogenase: RBXJA2T_03658.
  2-Oxoadipate <=> Glutaryl-CoA. 2-Oxoadipate + CoA + NAD+ <=> Glutaryl-CoA + CO2 + NADH + H+ (R01933, EC 1.2.1.-). Catalysed by dihydrolipoyl dehydrogenase: RBXJA2T_08013, RBXJA2T_08200; 2-oxoglutarate dehydrogenase E2 component (dihydrolipoamide succinyltransferase): RBXJA2T_08003.
  Malonyl-[acyl-carrier protein] + Hexadecanoyl-[acp] <=> 3-Oxostearoyl-[acp]. Hexadecanoyl-[acp] + Malonyl-[acyl-carrier protein] <=> 3-Oxostearoyl-[acp] + Acyl-carrier protein + CO2 (R07762, EC 2.3.1.179). Catalysed by 3-oxoacyl-[acyl-carrier-protein] synthase II: RBXJA2T_06415.
  3-Oxostearoyl-[acp] <=> (3R)-3-Hydroxyoctadecanoyl-[acyl-carrier protein]. 3-Oxostearoyl-[acp] + NADPH + H+ <=> (3R)-3-Hydroxyoctadecanoyl-[acyl-carrier protein] + NADP+ (R07763, EC 1.1.1.100). Catalysed by 3-oxoacyl-[acyl-carrier protein] reductase: RBXJA2T_00310, RBXJA2T_02030, RBXJA2T_06425, RBXJA2T_12152, RBXJA2T_13724, RBXJA2T_13739.
  (3R)-3-Hydroxyoctadecanoyl-[acyl-carrier protein] <=> (2E)-Octadecenoyl-[acp]. (3R)-3-Hydroxyoctadecanoyl-[acyl-carrier protein] <=> (2E)-Octadecenoyl-[acp] + H2O (R07764, EC 2.3.1.-, 4.2.1.-). Catalysed by 3-hydroxyacyl-[acyl-carrier-protein] dehydratase: RBXJA2T_18056.
